phaeogem Phytophthora infestans: pyrimidine deoxyribonucleotides de novo biosynthesis II
Organism: Phytophthora infestans
4 reactions and 51 genes.

- dUTP + H2O → H+ + dUMP + diphosphate in the cytosol. nucleotide diphosphatase, encoded by (PITG_14174T0) or (PITG_03601T0) or (PITG_04647T0) or (PITG_01762T0) or (PITG_19405T0) or (PITG_17289T0) or (PITG_13412T0) or (PITG_01329T0) or (PITG_01336T0) or (PITG_04885T0) or (PITG_01508T0) or (PITG_04448T0) or (PITG_02643T0) or (PITG_07884T0) or (PITG_10010T0) or (PITG_15728T0) or (PITG_15679T0) or (PITG_06308T0) or (PITG_06535T0) or (PITG_15732T0) or (PITG_17872T0) or (PITG_05846T0).
- a 5,10-methylenetetrahydrofolate + dUMP → dTMP + a 7,8-dihydrofolate in the cytosol. 5,10-Methylenetetrahydrofolate:dUMP C-methyltransferase, encoded by (PITG_03499T0) or (PITG_00027T0) or (PITG_13312T0) or (PITG_06749T0) or (PITG_12050T0) or (PITG_03630T0) or (PITG_08392T0) or (PITG_08393T0) or (PITG_01970T0).
- ATP + dTMP → ADP + dTDP in the cytosol. ATP:dTMP phosphotransferase, encoded by PITG_02221T0.
- ATP + dTDP → dTTP + ADP in the cytosol. ATP:nucleoside-diphosphate phosphatransferase, encoded by (PITG_08761T0) or (PITG_09596T0) or (PITG_09092T0) or (PITG_20285T0) or (PITG_05998T0) or (PITG_14048T0 and PITG_01992T0 and PITG_11555T0) or (PITG_03634T0) or (PITG_05714T0 and PITG_12272T0 and PITG_18386T0 and PITG_20115T0 and PITG_18373T0 and PITG_05709T0) or (PITG_10077T0) or (PITG_20115T0) or (PITG_00765T0) or (PITG_02221T0) or (PITG_02107T0) or (PITG_03296T0).

Genes: PITG_08761T0, PITG_09596T0, PITG_09092T0, PITG_20285T0, PITG_05998T0, PITG_14048T0, PITG_01992T0, PITG_11555T0, PITG_03634T0, PITG_05714T0, PITG_12272T0, PITG_18386T0, PITG_20115T0, PITG_18373T0, PITG_05709T0, PITG_10077T0, PITG_00765T0, PITG_02221T0, PITG_02107T0, PITG_03296T0, PITG_14174T0, PITG_03601T0, PITG_04647T0, PITG_01762T0, PITG_19405T0, PITG_17289T0, PITG_13412T0, PITG_01329T0, PITG_01336T0, PITG_04885T0, PITG_01508T0, PITG_04448T0, PITG_02643T0, PITG_07884T0, PITG_10010T0, PITG_15728T0, PITG_15679T0, PITG_06308T0, PITG_06535T0, PITG_15732T0, PITG_17872T0, PITG_05846T0, PITG_03499T0, PITG_00027T0, PITG_13312T0, PITG_06749T0, PITG_12050T0, PITG_03630T0, PITG_08392T0, PITG_08393T0, PITG_01970T0